De Novo Triacylglycerol Biosynthesis TG(20:1(11Z)/15:0/24:1(15Z)) (SMP0022585, PW023460)

Organism: Homo sapiens
Category: Metabolic

Description
A triglyceride (TG, triacylglycerol, TAG, or triacylglyceride) is an ester derived from glycerol and three fatty acids. Triglycerides are the main constituents of body fat in humans and other animals, as well as vegetable fat. They are also present in the blood to enable the bidirectional transference of adipose fat and blood glucose from the liver, and are a major component of human skin oils. (Wikipedia) De novo biosynthesis of triglycerides is also known as the phosphatidic acid pathway, and it is mainly associated with the liver and adipose tissue. All membrane-localized enzymes are coloured dark green in the image. First, dihydroxyacetone phosphate (or glycerone phosphate) from glycolysis is used by the cytosolic enzyme glycerol-3-phosphate dehydrogenase [NAD(+)] to synthesize sn-glycerol 3-phosphate. Second, the mitochondrial outer membrane enzyme glycerol-3-phosphate acyltransferase esterifies an acyl-group to the sn-1 position of sn-glycerol 3-phosphate to form 1-acyl-sn-glycerol 3-phosphate (lysophosphatidic acid or LPA). The next three steps are localized to the endoplasmic reticulum membrane. The enzyme 1-acyl-sn-glycerol-3-phosphate acyltransferase converts LPA into phosphatidic acid (1,2-diacyl-sn-glycerol 3-phosphate) by esterifying an acyl-group to the sn-2 position of the glycerol backbone. Next, magnesium-dependent phosphatidate phosphatase catalyzes the conversion of phosphatidic acid into diacylglycerol. Last, the enzyme diacylglycerol O-acyltransferase synthesizes triacylglycerol from diacylglycerol and a fatty acyl-CoA.

Reactions and transport
1. NADH + Dihydroxyacetone phosphate + Hydrogen Ion => NAD + Glycerol 3-phosphate; catalyst: Glycerol-3-phosphate dehydrogenase [NAD(+)], cytoplasmic (GPD1)
2. Gondoyl-CoA + Glycerol 3-phosphate => Coenzyme A + LPA(20:1(11Z)/0:0); catalyst: Glycerol-3-phosphate acyltransferase 1, mitochondrial (GPAM)
3. LPA(20:1(11Z)/0:0) + Pentadecanoyl-CoA => Coenzyme A + PA(20:1(11Z)/15:0); catalyst: 1-acyl-sn-glycerol-3-phosphate acyltransferase alpha (AGPAT1)
4. Water + PA(20:1(11Z)/15:0) => Phosphate + DG(20:1(11Z)/15:0/0:0); catalyst: Phosphatidate phosphatase LPIN1 (LPIN1)
5. Nervonoyl-CoA + DG(20:1(11Z)/15:0/0:0) => Coenzyme A + TG(20:1(11Z)/15:0/24:1(15Z)); catalyst: Diacylglycerol O-acyltransferase 1 (DGAT1)

Linked pathways
Glycolysis via Dihydroxyacetone phosphate

Proteins
Glycerol-3-phosphate acyltransferase 1, mitochondrial (GPAM, Q9HCL2); Glycerol-3-phosphate dehydrogenase [NAD(+)], cytoplasmic (GPD1, P21695); 1-acyl-sn-glycerol-3-phosphate acyltransferase alpha (AGPAT1, Q99943); Diacylglycerol O-acyltransferase 1 (DGAT1, O75907); Phosphatidate phosphatase LPIN1 (LPIN1, Q14693)

Metabolites
Coenzyme A; DG(20:1(11Z)/15:0/0:0); Dihydroxyacetone phosphate; Glycerol 3-phosphate; Gondoyl-CoA; Hydrogen Ion; LPA(20:1(11Z)/0:0); NAD; NADH; Nervonoyl-CoA; PA(20:1(11Z)/15:0); Pentadecanoyl-CoA; Phosphate; TG(20:1(11Z)/15:0/24:1(15Z)); Water

References
PMID 18238778, PMID 21873652, PMID 16214399, PMID 8944226, PMID 24549054, PMID 7772607, PMID 14702039, PMID 17974005